One subsystem of SRR9275564.asm1 (Gibbons-Lab/2021_microbiome_course_data), a genome-scale metabolic model of an organism or community that the file does not name: 16 reactions and 6 genes.
The model file names no subsystems; reactions are grouped by the subsystem or pathway that their identifiers have in BiGG, VMH, KEGG or MetaCyc, so a group may be only a fragment of its pathway.

reaction | equation | compartment | EC | gene rule | PMID
Ampicilin  transport out via proton antiport TtgABC system  cytoplasmexternal | Ampicillin [cytosol] + H+ [periplasm] → Ampicillin [extracellular space] + H+ [cytosol] | several | - | k141_205_35 or (k141_199_119 and k141_203_50 and k141_301_181) | -
Ampicilin  transport out via proton antiport TtgABC system  periplasmexternal | Ampicillin [periplasm] + H+ [periplasm] → Ampicillin [extracellular space] + H+ [cytosol] | several | - | k141_205_35 or (k141_199_119 and k141_203_50 and k141_301_181) | -
Chloramphenicol extrusion | Chloramphenicol [cytosol] + H+ [periplasm] → Chloramphenicol [extracellular space] + H+ [cytosol] | several | - | k141_205_35 or (k141_199_119 and k141_203_50 and k141_301_181) | -
Chloramphenicol extrusion via ABC system | ATP [cytosol] + Chloramphenicol [cytosol] + H2O [cytosol] → ADP [cytosol] + Chloramphenicol [extracellular space] + H+ [cytosol] + Phosphate [cytosol] | several | - | k141_301_109 | -
Formaldehyde extrusion pump | Formaldehyde [cytosol] + H+ [periplasm] → Formaldehyde [extracellular space] + H+ [cytosol] | several | - | k141_199_119 and k141_301_181 | -
Formaldehyde extrusion  pp | Formaldehyde [cytosol] + H+ [periplasm] → Formaldehyde [periplasm] + H+ [cytosol] | several | - | k141_169_11 | -
Indole transport out via proton antiport  cytosolexternal | H+ [periplasm] + Indole [cytosol] → H+ [cytosol] + Indole [extracellular space] | several | - | k141_205_35 or (k141_199_119 and k141_203_50 and k141_301_181) | -
Indole transport out via proton antiport  periplasmexternal | H+ [periplasm] + Indole [periplasm] → H+ [cytosol] + Indole [extracellular space] | several | - | k141_205_35 or (k141_199_119 and k141_203_50 and k141_301_181) | -
M xylene  transport out via proton antiport  cytosolexternal | H+ [periplasm] + M-Xylene [cytosol] → H+ [cytosol] + M-Xylene [extracellular space] | several | - | k141_205_35 or (k141_199_119 and k141_203_50 and k141_301_181) | -
M xylene transport out via proton antiport  periplasmexternal | H+ [periplasm] + M-Xylene [periplasm] → H+ [cytosol] + M-Xylene [extracellular space] | several | - | k141_205_35 or (k141_199_119 and k141_203_50 and k141_301_181) | -
Phenylethanol extrusiont via ABC system | ATP [cytosol] + H2O [cytosol] + Phenylethyl alcohol [cytosol] → ADP [cytosol] + H+ [cytosol] + Phenylethyl alcohol [extracellular space] + Phosphate [cytosol] | several | - | k141_301_109 | -
P xylene  transport out via proton antiport  cytosolexternal | H+ [periplasm] + P-methyltoluene [cytosol] → H+ [cytosol] + P-methyltoluene [extracellular space] | several | - | k141_205_35 or (k141_199_119 and k141_203_50 and k141_301_181) | -
P xylene transport out via proton antiport  periplasmexternal | H+ [periplasm] + P-methyltoluene [periplasm] → H+ [cytosol] + P-methyltoluene [extracellular space] | several | - | k141_205_35 or (k141_199_119 and k141_203_50 and k141_301_181) | -
Toluene  transport out via proton antiport  cytosolexternal | H+ [periplasm] + Toluene [cytosol] → H+ [cytosol] + Toluene [extracellular space] | several | - | k141_205_35 or (k141_199_119 and k141_203_50 and k141_301_181) | -
Toluene transport out via proton antiport  periplasmexternal | H+ [periplasm] + Toluene [periplasm] → H+ [cytosol] + Toluene [extracellular space] | several | - | k141_205_35 or (k141_199_119 and k141_203_50 and k141_301_181) | -
Tetracycline transport via TtgABC  system | H+ [periplasm] + Tetracycline [cytosol] → H+ [cytosol] + Tetracycline [extracellular space] | several | - | k141_205_35 or (k141_199_119 and k141_203_50 and k141_301_181) | -

Genes: k141_205_35, k141_199_119, k141_203_50, k141_301_181, k141_301_109, k141_169_11

Subsystem: Transport, solvent extrusion